A KEGG organism pathway
Organism: Mesorhizobium sp. 131-2-1
Projected from a reference pathway through KEGG orthologs, so not all of it need apply to this organism.
Only part of this genome's gene assignments is listed here.

[Reaction sequence 1 (genes listed for only part of it)]
Step 1: L-Aspartate => 4-Phospho-L-aspartate. ATP + L-Aspartate <=> ADP + 4-Phospho-L-aspartate (R00480, EC 2.7.2.4). Catalysed by aspartate kinase: MesoLj131a_15760.
Step 2: 4-Phospho-L-aspartate => L-Aspartate 4-semialdehyde. L-Aspartate 4-semialdehyde + Orthophosphate + NADP+ <=> 4-Phospho-L-aspartate + NADPH + H+ (R02291, EC 1.2.1.11). Catalysed by aspartate-semialdehyde dehydrogenase: asd (MesoLj131a_08890).
Step 3: L-Aspartate 4-semialdehyde => (2S,4S)-4-Hydroxy-2,3,4,5-tetrahydrodipicolinate. Reaction R10147.
Step 4: (2S,4S)-4-Hydroxy-2,3,4,5-tetrahydrodipicolinate => 2,3,4,5-Tetrahydrodipicolinate. 2,3,4,5-Tetrahydrodipicolinate + NAD+ + H2O <=> (2S,4S)-4-Hydroxy-2,3,4,5-tetrahydrodipicolinate + NADH + H+ (R04198, EC 1.17.1.8). Catalysed by 4-hydroxy-tetrahydrodipicolinate reductase: MesoLj131a_36230. Alternatively: 2,3,4,5-Tetrahydrodipicolinate + NADP+ + H2O <=> (2S,4S)-4-Hydroxy-2,3,4,5-tetrahydrodipicolinate + NADPH + H+ (R04199, EC 1.17.1.8). Catalysed by 4-hydroxy-tetrahydrodipicolinate reductase: MesoLj131a_36230.
Step 5: 2,3,4,5-Tetrahydrodipicolinate => N-Succinyl-2-L-amino-6-oxoheptanedioate. Succinyl-CoA + 2,3,4,5-Tetrahydrodipicolinate + H2O <=> CoA + N-Succinyl-2-L-amino-6-oxoheptanedioate (R04365, EC 2.3.1.117). Catalysed by 2,3,4,5-tetrahydropyridine-2,6-dicarboxylate N-succinyltransferase: dapD (MesoLj131a_06580).
Step 6: N-Succinyl-2-L-amino-6-oxoheptanedioate => N-Succinyl-LL-2,6-diaminoheptanedioate. N-Succinyl-LL-2,6-diaminoheptanedioate + 2-Oxoglutarate <=> N-Succinyl-2-L-amino-6-oxoheptanedioate + L-Glutamate (R04475, EC 2.6.1.17). Catalysed by acetylornithine/N-succinyldiaminopimelate aminotransferase: argD (MesoLj131a_65410).
Step 7: N-Succinyl-LL-2,6-diaminoheptanedioate => LL-2,6-Diaminoheptanedioate. Reaction R02734.
Step 8: LL-2,6-Diaminoheptanedioate <=> meso-2,6-Diaminoheptanedioate (R02735, EC 5.1.1.7). Catalysed by diaminopimelate epimerase: dapF (MesoLj131a_09520).
Step 9: meso-2,6-Diaminoheptanedioate => L-Lysine. Reaction R00451.

[Reaction sequence 2 (genes listed for only part of it)]
Step 1: D-Fructose 6-phosphate + D-Glyceraldehyde 3-phosphate <=> D-Erythrose 4-phosphate + D-Xylulose 5-phosphate (R01067, EC 2.2.1.1). Catalysed by transketolase: MesoLj131a_13510.
Step 2: D-Erythrose 4-phosphate + D-Fructose 6-phosphate <=> Sedoheptulose 7-phosphate + D-Glyceraldehyde 3-phosphate. Reaction R08575.
Step 3: Sedoheptulose 7-phosphate + D-Glyceraldehyde 3-phosphate <=> D-Ribose 5-phosphate + D-Xylulose 5-phosphate (R01641, EC 2.2.1.1). Catalysed by transketolase: MesoLj131a_13510.
Step 4: D-Xylulose 5-phosphate <=> D-Ribulose 5-phosphate. Reaction R01529.
Step 5: D-Ribulose 5-phosphate <=> D-Ribose 5-phosphate. D-Ribose 5-phosphate <=> D-Ribulose 5-phosphate (R01056, EC 5.3.1.6). Catalysed by ribose 5-phosphate isomerase A: rpiA (MesoLj131a_34600).

[Reaction sequence 3]
Step 1: Carbamoyl phosphate + L-Ornithine => L-Citrulline. Carbamoyl phosphate + L-Ornithine <=> Orthophosphate + L-Citrulline (R01398, EC 2.1.3.3). Catalysed by ornithine carbamoyltransferase: arcB_1 (MesoLj131a_65400).
Step 2: L-Citrulline + L-Aspartate => N-(L-Arginino)succinate. ATP + L-Citrulline + L-Aspartate <=> AMP + Diphosphate + N-(L-Arginino)succinate (R01954, EC 6.3.4.5). Catalysed by argininosuccinate synthase: argG (MesoLj131a_09080).
Step 3: N-(L-Arginino)succinate => L-Arginine + Fumarate. N-(L-Arginino)succinate <=> Fumarate + L-Arginine (R01086, EC 4.3.2.1). Catalysed by argininosuccinate lyase: argH (MesoLj131a_15190).

[Reaction sequence 4]
Step 1: L-Serine + L-Homocysteine => L-Cystathionine. L-Serine + L-Homocysteine <=> L-Cystathionine + H2O (R01290, EC 4.2.1.22). Catalysed by cystathionine beta-synthase: MesoLj131a_07910.
Step 2: L-Cystathionine => L-Cysteine. L-Cystathionine + H2O <=> L-Cysteine + Ammonia + 2-Oxobutanoate (R01001, EC 4.4.1.1). Catalysed by cystathionine gamma-lyase: MesoLj131a_07900, MesoLj131a_26280.

[Reaction sequence 5 (genes listed for only part of it)]
Step 1: L-Glutamate => N-Acetyl-L-glutamate. Reaction R00259.
Step 2: N-Acetyl-L-glutamate => N-Acetyl-L-glutamate 5-phosphate. ATP + N-Acetyl-L-glutamate <=> ADP + N-Acetyl-L-glutamate 5-phosphate (R02649, EC 2.7.2.8). Catalysed by acetylglutamate kinase: argB (MesoLj131a_06410).
Step 3: N-Acetyl-L-glutamate 5-phosphate => N-Acetyl-L-glutamate 5-semialdehyde. N-Acetyl-L-glutamate 5-semialdehyde + Orthophosphate + NADP+ <=> N-Acetyl-L-glutamate 5-phosphate + NADPH + H+ (R03443, EC 1.2.1.38). Catalysed by N-acetyl-gamma-glutamyl-phosphate reductase: argC (MesoLj131a_39020).
Step 4: N-Acetyl-L-glutamate 5-semialdehyde => N-Acetylornithine. N-Acetylornithine + 2-Oxoglutarate <=> N-Acetyl-L-glutamate 5-semialdehyde + L-Glutamate (R02283, EC 2.6.1.11). Catalysed by acetylornithine/N-succinyldiaminopimelate aminotransferase: argD.
Step 5: N-Acetylornithine + Carbamoyl phosphate => N-Acetyl-L-citrulline. Reaction R07245.
Step 6: N-Acetyl-L-citrulline => L-Citrulline. N-Acetyl-L-citrulline + H2O <=> Acetate + L-Citrulline (R09107, EC 3.5.1.16). Catalysed by acetylornithine deacetylase: argE (MesoLj131a_23970).
Step 7: L-Citrulline + L-Aspartate => N-(L-Arginino)succinate. Reaction R01954 (argG), as in step 2 of reaction sequence 3.
Step 8: N-(L-Arginino)succinate => L-Arginine + Fumarate. Reaction R01086 (argH), as in step 3 of reaction sequence 3.

[Reaction sequence 6 (genes listed for only part of it)]
Step 1: L-Glutamate => L-Glutamyl 5-phosphate. ATP + L-Glutamate <=> ADP + L-Glutamyl 5-phosphate (R00239, EC 2.7.2.11). Catalysed by glutamate 5-kinase: proB (MesoLj131a_11540).
Step 2: L-Glutamyl 5-phosphate => L-Glutamate 5-semialdehyde. L-Glutamate 5-semialdehyde + Orthophosphate + NADP+ <=> L-Glutamyl 5-phosphate + NADPH + H+ (R03313, EC 1.2.1.41). Catalysed by glutamate-5-semialdehyde dehydrogenase: proA (MesoLj131a_11550).
Step 3: L-Glutamate 5-semialdehyde => (S)-1-Pyrroline-5-carboxylate. L-Glutamate 5-semialdehyde <=> (S)-1-Pyrroline-5-carboxylate + H2O (R03314). Non-enzymatic.
Step 4: (S)-1-Pyrroline-5-carboxylate => L-Proline. Reaction R01251.

[Further reactions]
  Pyruvate => (S)-2-Acetolactate. (S)-2-Acetolactate + CO2 <=> 2 Pyruvate (R00226, EC 2.2.1.6). Catalysed by acetolactate synthase I/II/III large subunit: MesoLj131a_27260.
  2-Oxobutanoate => (S)-2-Aceto-2-hydroxybutanoate. Pyruvate + 2-Oxobutanoate <=> (S)-2-Aceto-2-hydroxybutanoate + CO2 (R08648, EC 2.2.1.6). Catalysed by acetolactate synthase I/II/III large subunit: MesoLj131a_27260.
  L-Homoserine => O-Phospho-L-homoserine. ATP + L-Homoserine <=> ADP + O-Phospho-L-homoserine (R01771, EC 2.7.1.39). Catalysed by homoserine kinase type II: thrB_1 (MesoLj131a_50720).
  L-Homocysteine => L-Methionine. 5-Methyltetrahydropteroyltri-L-glutamate + L-Homocysteine <=> Tetrahydropteroyltri-L-glutamate + L-Methionine (R04405, EC 2.1.1.14). Catalysed by 5-methyltetrahydropteroyltriglutamate--homocysteine methyltransferase: metE (MesoLj131a_61550).
  2-Dehydro-3-deoxy-D-arabino-heptonate 7-phosphate => 3-Dehydroquinate. 2-Dehydro-3-deoxy-D-arabino-heptonate 7-phosphate <=> 3-Dehydroquinate + Orthophosphate (R03083, EC 4.2.3.4). Catalysed by 3-dehydroquinate synthase: aroB (MesoLj131a_14670).
  3-Dehydroquinate => 3-Dehydroshikimate. 3-Dehydroquinate <=> 3-Dehydroshikimate + H2O (R03084, EC 4.2.1.10). Catalysed by 3-dehydroquinate dehydratase II: aroQ (MesoLj131a_32850).
  Glycerone phosphate <=> D-Glyceraldehyde 3-phosphate. D-Glyceraldehyde 3-phosphate <=> Glycerone phosphate (R01015, EC 5.3.1.1). Catalysed by triosephosphate isomerase (TIM): tpiA_1 (MesoLj131a_34160).
  3-Phospho-D-glyceroyl phosphate <=> 3-Phospho-D-glycerate. ATP + 3-Phospho-D-glycerate <=> ADP + 3-Phospho-D-glyceroyl phosphate (R01512, EC 2.7.2.3). Catalysed by phosphoglycerate kinase: pgk (MesoLj131a_13480).
  3-Phospho-D-glycerate <=> 2-Phospho-D-glycerate. 2-Phospho-D-glycerate <=> 3-Phospho-D-glycerate (R01518, EC 5.4.2.11). Catalysed by 2,3-bisphosphoglycerate-dependent phosphoglycerate mutase: gpmA (MesoLj131a_07770).
  N-Acetylornithine => L-Ornithine. N-Acetylornithine + H2O <=> Acetate + L-Ornithine (R00669, EC 3.5.1.16). Catalysed by acetylornithine deacetylase: argE.
  D-Fructose 6-phosphate <=> D-Fructose 1,6-bisphosphate. ATP + D-Fructose 6-phosphate <=> ADP + D-Fructose 1,6-bisphosphate (R00756, EC 2.7.1.11). Catalysed by ATP-dependent phosphofructokinase / diphosphate-dependent phosphofructokinase: pfp (MesoLj131a_03690).
  (R)-2-Methylmalate => 2-Methylmaleate. (R)-2-Methylmalate <=> 2-Methylmaleate + H2O (R03896, EC 4.2.1.35). Catalysed by 3-isopropylmalate/(R)-2-methylmalate dehydratase small subunit: leuD (MesoLj131a_08800).
  2-Methylmaleate => D-erythro-3-Methylmalate. 2-Methylmaleate + H2O <=> D-erythro-3-Methylmalate (R03898, EC 4.2.1.35). Catalysed by 3-isopropylmalate/(R)-2-methylmalate dehydratase small subunit: leuD.
  D-Ribose 5-phosphate => 5-Phospho-alpha-D-ribose 1-diphosphate. ATP + D-Ribose 5-phosphate <=> AMP + 5-Phospho-alpha-D-ribose 1-diphosphate (R01049, EC 2.7.6.1). Catalysed by ribose-phosphate pyrophosphokinase: prs (MesoLj131a_21940).
  1-(5-Phospho-D-ribosyl)-ATP => Phosphoribosyl-AMP. 1-(5-Phospho-D-ribosyl)-ATP + H2O <=> Phosphoribosyl-AMP + Diphosphate (R04035, EC 3.6.1.31). Catalysed by phosphoribosyl-ATP pyrophosphohydrolase: hisE (MesoLj131a_05680).
  alpha-Isopropylmalate => (2R,3S)-3-Isopropylmalate. (2R,3S)-3-Isopropylmalate <=> alpha-Isopropylmalate (R10170, EC 4.2.1.33). Catalysed by 3-isopropylmalate/(R)-2-methylmalate dehydratase small subunit: leuD.
  L-Histidinol => L-Histidine. L-Histidinol + 2 NAD+ + H2O <=> L-Histidine + 2 NADH + 2 H+ (R01158, EC 1.1.1.23). Catalysed by histidinol dehydrogenase: hisD_1 (MesoLj131a_59340).

Name of this pathway: Biosynthesis of amino acids - Mesorhizobium sp. 131-2-1
KEGG pathway mesx01230
Class: Pathway map

[Modules complete in this genome]
  Histidine biosynthesis, PRPP => histidine (M00026)
  Cysteine biosynthesis, homocysteine + serine => cysteine (M00338)
  PRPP biosynthesis, ribose-5P => PRPP (M00005)
  Pentose phosphate pathway, non-oxidative phase, fructose-6P => ribose-5P (M00007)
  Lysine biosynthesis, succinyl-DAP pathway, aspartate => lysine (M00016)
  Isoleucine biosynthesis, threonine => 2-oxobutanoate => isoleucine (M00570)
  Arginine biosynthesis, ornithine => arginine (M00844)
